Becker2005 - Genome-scale metabolic network of Staphylococcus aureus (iSB619) (openCONTRABASS/CONTRABASS): Transport
Organism: Staphylococcus aureus subsp. aureus N315
67 reactions and 93 genes.
The model file names no subsystems; reactions are grouped by the subsystem or pathway that their identifiers have in BiGG, VMH, KEGG or MetaCyc, so a group may be only a fragment of its pathway.

- N-Acetyl-D-glucosamine [extraorganism] + Phosphoenolpyruvate [cytosol] -> N-Acetyl-D-glucosamine 6-phosphate [cytosol] + Pyruvate [cytosol]. N-Acetyl-D-glucosamine transport via PEP:Pyr PTS, encoded by SA1547.
- Adenosine [extraorganism] + H+ [extraorganism] -> Adenosine [cytosol] + H+ [cytosol]. adenosine transport in via proton symport, no gene assigned.
- L-Alanine [extraorganism] + ATP [cytosol] + H2O [cytosol] -> ADP [cytosol] + L-Alanine [cytosol] + H+ [cytosol] + Phosphate [cytosol]. L-alanine transport via ABC system, encoded by SA2227 and SA2226 and SA1519.
- L-Aspartate [extraorganism] + ATP [cytosol] + H2O [cytosol] -> ADP [cytosol] + L-Aspartate [cytosol] + H+ [cytosol] + Phosphate [cytosol]. L-aspartate transport via ABC system (EC 3.6.3.21), no gene assigned.
- ATP [cytosol] + Choline [extraorganism] + H2O [cytosol] -> ADP [cytosol] + Choline [cytosol] + H+ [cytosol] + Phosphate [cytosol]. choline transport via ABC system, encoded by (SA2237 and SA2235 and SA2236 and SA2234) or (SA0678 and SA0677).
- Citrate-Mg [extraorganism] + H+ [extraorganism] -> Citrate-Mg [cytosol] + H+ [cytosol]. citrate-Mg transport in via proton symport, encoded by SA2411.
- ATP [cytosol] + Co2+ [extraorganism] + H2O [cytosol] -> ADP [cytosol] + Co2+ [cytosol] + H+ [cytosol] + Phosphate [cytosol]. Cobalt transport via ABC system, encoded by (SA0928 and SA0927) or (SA2476 and SA2475) or (SA2021 and SA2020 and SA2019).
- ATP [cytosol] + L-Carnitine [extraorganism] + H2O [cytosol] -> ADP [cytosol] + L-Carnitine [cytosol] + H+ [cytosol] + Phosphate [cytosol]. L-carnitine transport via ABC system, encoded by (SA2237 and SA2235 and SA2236 and SA2234) or (SA0678 and SA0677).
- Cytosine [extraorganism] + H+ [extraorganism] -> Cytosine [cytosol] + H+ [cytosol]. cytosine transport in via proton symport, no gene assigned.
- ATP [cytosol] + L-Cysteine [extraorganism] + H2O [cytosol] -> ADP [cytosol] + L-Cysteine [cytosol] + H+ [cytosol] + Phosphate [cytosol]. L-cysteine transport via ABC system (EC 3.6.3.21), no gene assigned.
- ATP [cytosol] + Cu2+ [cytosol] + H2O [cytosol] -> ADP [cytosol] + Cu2+ [extraorganism] + H+ [cytosol] + Phosphate [cytosol]. Copper export via ATPase (EC 3.6.3, 3.6.3.4), encoded by SA2344.
- D-Alanine [extraorganism] + H+ [extraorganism] <-> D-Alanine [cytosol] + H+ [cytosol]. D-alanine transport via proton symport, encoded by SA1190 or SA0871.
- ATP [cytosol] + Fe2+ [extraorganism] + H2O [cytosol] -> ADP [cytosol] + Fe2+ [cytosol] + H+ [cytosol] + Phosphate [cytosol]. iron (II) transport via ABC system, encoded by SA2337 or SA2369.
- D-Fructose [extraorganism] + Phosphoenolpyruvate [cytosol] -> D-Fructose 1-phosphate [cytosol] + Pyruvate [cytosol]. D-fructose transport via PEP:Pyr PTS, encoded by SA0655.
- Galactitol [extraorganism] + Phosphoenolpyruvate [cytosol] -> Galactitol 1-phosphate [cytosol] + Pyruvate [cytosol]. Galactitol transport via PEP:Pyr PTS, encoded by SA0237 and SA0236 and SA0238.
- D-Gluconate [extraorganism] + H+ [extraorganism] <-> D-Gluconate [cytosol] + H+ [cytosol]. D-gluconate transport via proton symport, reversible, encoded by SA2293.
- D-Glucose [extraorganism] + Phosphoenolpyruvate [cytosol] -> D-Glucose 6-phosphate [cytosol] + Pyruvate [cytosol]. D-glucose transport via PEP:Pyr PTS, encoded by SA1255 and SA0183 and (SA2326 or SA0233).
- ATP [cytosol] + L-Glutamate [extraorganism] + H2O [cytosol] -> ADP [cytosol] + L-Glutamate [cytosol] + H+ [cytosol] + Phosphate [cytosol]. L-glutamate transport via ABC system (EC 3.6.3.21), encoded by SA1674 and SA1675.
- L-Glutamate [extraorganism] + H+ [extraorganism] <-> L-Glutamate [cytosol] + H+ [cytosol]. L-glutamate transport via proton symport, reversible, encoded by SA2172 or SA2135.
- ATP [cytosol] + Glycine betaine [extraorganism] + H2O [cytosol] -> ADP [cytosol] + Glycine betaine [cytosol] + H+ [cytosol] + Phosphate [cytosol]. Glycine betaine transport via ABC system, encoded by (SA2237 and SA2235 and SA2236 and SA2234) or (SA0678 and SA0677).
- Glycine betaine [extraorganism] + H+ [extraorganism] <-> Glycine betaine [cytosol] + H+ [cytosol]. Glycine betaine transport via proton symport, reversible, encoded by SA1987 or SA1183.
- ATP [cytosol] + Glycerol 3-phosphate [extraorganism] + H2O [cytosol] -> ADP [cytosol] + Glycerol 3-phosphate [cytosol] + H+ [cytosol] + Phosphate [cytosol]. sn-Glycerol 3-phosphate transport via ABC system (EC 3.6.3.20), encoded by SA0209 and SA0208 and SA0206 and SA0207.
- Glycerol 3-phosphate [extraorganism] + Phosphate [cytosol] -> Glycerol 3-phosphate [cytosol] + Phosphate [extraorganism]. Glycerol-3-phosphate : phosphate antiporter, encoded by SA0325.
- H+ [extraorganism] + Hexadecanoate (n-C16:0) [extraorganism] -> H+ [cytosol] + Hexadecanoate (n-C16:0) [cytosol]. Hexadecanoate transport via proton symport, no gene assigned.
- ATP [cytosol] + H2O [cytosol] + Protoheme [extraorganism] -> ADP [cytosol] + H+ [cytosol] + Protoheme [cytosol] + Phosphate [cytosol]. Heme transport via ABC system (EC 3.6.3.41), no gene assigned.
- ATP [cytosol] + H2O [cytosol] + L-Histidine [extraorganism] -> ADP [cytosol] + H+ [cytosol] + L-Histidine [cytosol] + Phosphate [cytosol]. L-histidine transport via ABC system (EC 3.6.3.21), no gene assigned.
- ATP [cytosol] + H2O [cytosol] + L-Isoleucine [extraorganism] -> ADP [cytosol] + H+ [cytosol] + L-Isoleucine [cytosol] + Phosphate [cytosol]. L-isoleucine transport via ABC system, no gene assigned.
- H+ [extraorganism] + L-Isoleucine [extraorganism] <-> H+ [cytosol] + L-Isoleucine [cytosol]. L-isoleucine reversible transport via proton symport, encoded by SA1239 or SA0180.
- Lactose [extraorganism] + Phosphoenolpyruvate [cytosol] -> Lactose-6-phosphate [cytosol] + Pyruvate [cytosol]. Lactose transport via PEP:Pyr PTS, encoded by SA1992 and SA1993.
- ATP [cytosol] + H2O [cytosol] + L-Leucine [extraorganism] -> ADP [cytosol] + H+ [cytosol] + L-Leucine [cytosol] + Phosphate [cytosol]. L-leucine transport via ABC system, no gene assigned.
- H+ [extraorganism] + L-Leucine [extraorganism] <-> H+ [cytosol] + L-Leucine [cytosol]. L-leucine reversible transport via proton symport, encoded by SA1239 or SA0180.
- ATP [cytosol] + H2O [cytosol] + Maltose [extraorganism] -> ADP [cytosol] + H+ [cytosol] + Maltose [cytosol] + Phosphate [cytosol]. maltose transport via ABC system (EC 3.6.3.19), encoded by SA0209 and SA0208 and SA0206 and SA0207.
- D-Mannose [extraorganism] + Phosphoenolpyruvate [cytosol] -> D-Mannose 6-phosphate [cytosol] + Pyruvate [cytosol]. D-mannose transport via PEP:Pyr PTS, encoded by SA2434.
- ATP [cytosol] + H2O [cytosol] + L-Methionine [extraorganism] -> ADP [cytosol] + H+ [cytosol] + L-Methionine [cytosol] + Phosphate [cytosol]. L-methionine transport via ABC system, no gene assigned.
- ATP [cytosol] + H2O [cytosol] + magnesium [extraorganism] -> ADP [cytosol] + H+ [cytosol] + magnesium [cytosol] + Phosphate [cytosol]. magnesium transport via ABC system (EC 3.6.3.2), encoded by SA2166.
- D-Mannitol [extraorganism] + Phosphoenolpyruvate [cytosol] -> D-Mannitol 1-phosphate [cytosol] + Pyruvate [cytosol]. mannitol transport via PEP:Pyr PTS, encoded by SA1960 and SA1962.
- ATP [cytosol] + H2O [cytosol] + Mn2+ [extraorganism] -> ADP [cytosol] + H+ [cytosol] + Mn2+ [cytosol] + Phosphate [cytosol]. manganese transport via ABC system (EC 3.6.3.35), encoded by SA2194 or (SA1385 and SA1384) or (SA0587 and SA0588 and SA0589).
- H+ [extraorganism] + Mn2+ [extraorganism] -> H+ [cytosol] + Mn2+ [cytosol]. manganese transport in via proton symport, encoded by SA0956.
- ATP [cytosol] + H2O [cytosol] + Molybdate [extraorganism] -> ADP [cytosol] + H+ [cytosol] + Molybdate [cytosol] + Phosphate [cytosol]. molybdate transport via ABC system (EC 3.6.3.29), encoded by SA2073 and SA2074 and SA2072.
- 2 H+ [extraorganism] + Sodium [cytosol] -> 2 H+ [cytosol] + Sodium [extraorganism]. sodium proton antiporter (H:NA is 2), encoded by SA2228 or SA0585 or SA0804.
- ATP [cytosol] + H2O [cytosol] + nickel [extraorganism] -> ADP [cytosol] + H+ [cytosol] + nickel [cytosol] + Phosphate [cytosol]. nickel transport via ABC system (EC 3.6.3.24), encoded by (SA0229 and SA0230 and SA0228) or SA2489.
- H+ [extraorganism] + L-Phenylalanine [extraorganism] <-> H+ [cytosol] + L-Phenylalanine [cytosol]. L-phenylalanine reversible transport via proton symport, no gene assigned.
- ATP [cytosol] + H2O [cytosol] + Phosphate [extraorganism] -> ADP [cytosol] + H+ [cytosol] + 2 Phosphate [cytosol]. phosphate transport via ABC system (EC 3.6.3.27), encoded by SA1218 and SA1220 and SA1219 and SA1221.
- 3 Sodium [extraorganism] + Phosphate [extraorganism] <-> 3 Sodium [cytosol] + Phosphate [cytosol]. phosphate transport in/out via three Na+ symporter, encoded by SA0100.
- ATP [cytosol] + H2O [cytosol] + L-Proline [extraorganism] -> ADP [cytosol] + H+ [cytosol] + Phosphate [cytosol] + L-Proline [cytosol]. L-proline transport via ABC system, encoded by (SA2237 and SA2235 and SA2236 and SA2234) or (SA0678 and SA0677).
- ATP [cytosol] + H2O [cytosol] + D-Ribose [extraorganism] -> ADP [cytosol] + H+ [cytosol] + Phosphate [cytosol] + D-Ribose [cytosol]. D-ribose transport via ABC system (EC 3.6.3.17), encoded by SA0260 and SA0259.
- Phosphoenolpyruvate [cytosol] + Salicin [extraorganism] -> Pyruvate [cytosol] + Salicin 6-phosphate [cytosol]. salicin transport via PEP:Pyr PTS, encoded by SA0255.
- ATP [cytosol] + H2O [cytosol] + Spermidine [extraorganism] -> ADP [cytosol] + H+ [cytosol] + Phosphate [cytosol] + Spermidine [cytosol]. spermidine transport via ABC system (EC 3.6.3.31), encoded by SA0953 and SA0951 and SA0952 and SA0950.
- Phosphoenolpyruvate [cytosol] + Sucrose [extraorganism] -> Pyruvate [cytosol] + Sucrose 6-phosphate [cytosol]. sucrose transport via PEP:Pyr PTS, encoded by SA2167.
- ATP [cytosol] + H2O [cytosol] + Sulfate [extraorganism] -> ADP [cytosol] + H+ [cytosol] + Phosphate [cytosol] + Sulfate [cytosol]. sulfate transport via ABC system (EC 3.6.3.25), no gene assigned.
- H+ [extraorganism] + Thymidine [extraorganism] -> H+ [cytosol] + Thymidine [cytosol]. thymidine transport in via proton symport, no gene assigned.
- ATP [cytosol] + H2O [cytosol] + Thiamin [extraorganism] -> ADP [cytosol] + H+ [cytosol] + Phosphate [cytosol] + Thiamin [cytosol]. thiamine transport via ABC system, no gene assigned.
- H+ [extraorganism] + L-Threonine [extraorganism] -> H+ [cytosol] + L-Threonine [cytosol]. L-threonine transport in via proton symport, no gene assigned.
- Phosphoenolpyruvate [cytosol] + Trehalose [extraorganism] -> Pyruvate [cytosol] + alpha,alpha'-Trehalose 6-phosphate [cytosol]. trehalose transport via PEP:Pyr PTS (EC 2.7.1.69), encoded by SA0432.
- H+ [extraorganism] + L-Tryptophan [extraorganism] <-> H+ [cytosol] + L-Tryptophan [cytosol]. L-tryptophan reversible transport via proton symport, no gene assigned.
- H+ [extraorganism] + L-Tyrosine [extraorganism] <-> H+ [cytosol] + L-Tyrosine [cytosol]. L-tyrosine reversible transport via proton symport, no gene assigned.
- H+ [extraorganism] + Uracil [extraorganism] -> H+ [cytosol] + Uracil [cytosol]. uracil transport in via proton symport, encoded by SA1042.
- ATP [cytosol] + H2O [cytosol] + L-Valine [extraorganism] -> ADP [cytosol] + H+ [cytosol] + Phosphate [cytosol] + L-Valine [cytosol]. L-valine transport via ABC system, no gene assigned.
- H+ [extraorganism] + L-Valine [extraorganism] <-> H+ [cytosol] + L-Valine [cytosol]. L-valine reversible transport via proton symport, encoded by SA1239 or SA0180.
- H+ [extraorganism] + Xanthine [extraorganism] -> H+ [cytosol] + Xanthine [cytosol]. xanthine transport in via proton symport, encoded by SA0374.
- ATP [cytosol] + H2O [cytosol] + Zinc [extraorganism] -> ADP [cytosol] + H+ [cytosol] + Phosphate [cytosol] + Zinc [cytosol]. zinc transport via ABC system (EC 3.6.3.5), encoded by SA2194 or (SA1385 and SA1384) or (SA0587 and SA0588 and SA0589).
- Formate [extraorganism] + H+ [extraorganism] -> Formate [cytosol] + H+ [cytosol]. formate transport in via proton symport, encoded by SA0293.
- Formate [cytosol] + H+ [extraorganism] -> Formate [extraorganism] + H+ [cytosol]. formate transport out via proton antiport, encoded by SA0293.
- ATP [cytosol] + H2O [cytosol] + potassium [extraorganism] -> ADP [cytosol] + H+ [cytosol] + potassium [cytosol] + Phosphate [cytosol]. Potassium ABC transporter (EC 3.6.3.10, 3.6.3.12), encoded by (SA0068 or SA1881) and (SA1879 or SA0071) and (SA0070 or SA1880).
- potassium [cytosol] + Ammonium [extraorganism] -> potassium [extraorganism] + Ammonium [cytosol]. ammonium transport out via K+ antiport, encoded by SA1848.
- H+ [extraorganism] + Nitrite [extraorganism] <-> H+ [cytosol] + Nitrite [cytosol]. nitrite transport in via proton symport, reversible, encoded by SA0293.
- Nitrite [cytosol] + Nitrate [extraorganism] -> Nitrite [extraorganism] + Nitrate [cytosol]. nitrate transport in via nitrite antiport, encoded by SA2176.

Genes: SA1547, SA2227, SA2226, SA1519, SA2237, SA2235, SA2236, SA2234, SA0678, SA0677, SA2411, SA0928, SA0927, SA2476, SA2475, SA2021, SA2020, SA2019, SA2344, SA1190, SA0871, SA2337, SA2369, SA0293, SA0655, SA0237, SA0236, SA0238, SA2293, SA1255, SA0183, SA2326, SA0233, SA1674, SA1675, SA2172, SA2135, SA1987, SA1183, SA0209, SA0208, SA0206, SA0207, SA0325, SA1239, SA0180, SA0068, SA1881, SA1879, SA0071, SA0070, SA1880, SA1992, SA1993, SA2434, SA2166, SA1960, SA1962, SA2194, SA1385, SA1384, SA0587, SA0588, SA0589, SA0956, SA2073, SA2074, SA2072, SA2228, SA0585, SA0804, SA1848, SA0229, SA0230, SA0228, SA2489, SA2176, SA1218, SA1220, SA1219, SA1221, SA0100, SA0260, SA0259, SA0255, SA0953, SA0951, SA0952, SA0950, SA2167, SA0432, SA1042, SA0374